# D-Amino acid metabolism - Microbulbifer sp. YPW1
KEGG pathway micy00470
Organism: Microbulbifer sp. YPW1 (Prokaryotes > Bacteria > other Gammaproteobacteria > Microbulbifer)
The steps and any description are KEGG's general ones. This genome's genes are matched to them by orthology.
Only part of this genome's gene assignments is listed here.
Class: Metabolism > Metabolism of other amino acids

## Reactions
* LL-2,6-Diaminoheptanedioate <=> meso-2,6-Diaminoheptanedioate (R02735, EC 5.1.1.7). Catalysed by diaminopimelate epimerase: dapF (HUW35_05720).
* meso-2,6-Diaminoheptanedioate => L-Lysine. meso-2,6-Diaminoheptanedioate <=> L-Lysine + CO2 (R00451, EC 4.1.1.20). Catalysed by diaminopimelate decarboxylase: lysA (HUW35_05715).
